# De Novo Triacylglycerol Biosynthesis TG(15:0/18:2(9Z,12Z)/20:3(5Z,8Z,11Z)) (SMP0017314, PW018189)

Organism: Homo sapiens
Category: Metabolic

## Description
A triglyceride (TG, triacylglycerol, TAG, or triacylglyceride) is an ester derived from glycerol and three fatty acids. Triglycerides are the main constituents of body fat in humans and other animals, as well as vegetable fat. They are also present in the blood to enable the bidirectional transference of adipose fat and blood glucose from the liver, and are a major component of human skin oils. (Wikipedia) De novo biosynthesis of triglycerides is also known as the phosphatidic acid pathway, and it is mainly associated with the liver and adipose tissue. All membrane-localized enzymes are coloured dark green in the image. First, dihydroxyacetone phosphate (or glycerone phosphate) from glycolysis is used by the cytosolic enzyme glycerol-3-phosphate dehydrogenase [NAD(+)] to synthesize sn-glycerol 3-phosphate. Second, the mitochondrial outer membrane enzyme glycerol-3-phosphate acyltransferase esterifies an acyl-group to the sn-1 position of sn-glycerol 3-phosphate to form 1-acyl-sn-glycerol 3-phosphate (lysophosphatidic acid or LPA). The next three steps are localized to the endoplasmic reticulum membrane. The enzyme 1-acyl-sn-glycerol-3-phosphate acyltransferase converts LPA into phosphatidic acid (1,2-diacyl-sn-glycerol 3-phosphate) by esterifying an acyl-group to the sn-2 position of the glycerol backbone. Next, magnesium-dependent phosphatidate phosphatase catalyzes the conversion of phosphatidic acid into diacylglycerol. Last, the enzyme diacylglycerol O-acyltransferase synthesizes triacylglycerol from diacylglycerol and a fatty acyl-CoA.

## Steps
1. NADH + Dihydroxyacetone phosphate + Hydrogen Ion => NAD + Glycerol 3-phosphate; enzyme: Glycerol-3-phosphate dehydrogenase [NAD(+)], cytoplasmic (GPD1)
2. Pentadecanoyl-CoA + Glycerol 3-phosphate => Coenzyme A + LPA(15:0/0:0); enzyme: Glycerol-3-phosphate acyltransferase 1, mitochondrial (GPAM)
3. Linoleoyl-CoA + LPA(15:0/0:0) => Coenzyme A + PA(15:0/18:2(9Z,12Z)); enzyme: 1-acyl-sn-glycerol-3-phosphate acyltransferase alpha (AGPAT1)
4. Water + PA(15:0/18:2(9Z,12Z)) => DG(15:0/18:2(9Z,12Z)/0:0) + Phosphate; enzyme: Phosphatidate phosphatase LPIN1 (LPIN1)
5. DG(15:0/18:2(9Z,12Z)/0:0) + Meadoyl-CoA => Coenzyme A + TG(15:0/18:2(9Z,12Z)/20:3(5Z,8Z,11Z)); enzyme: Diacylglycerol O-acyltransferase 1 (DGAT1)

## Linked pathways
Glycolysis via Dihydroxyacetone phosphate

## Proteins
Glycerol-3-phosphate acyltransferase 1, mitochondrial (GPAM, Q9HCL2); Glycerol-3-phosphate dehydrogenase [NAD(+)], cytoplasmic (GPD1, P21695); 1-acyl-sn-glycerol-3-phosphate acyltransferase alpha (AGPAT1, Q99943); Diacylglycerol O-acyltransferase 1 (DGAT1, O75907); Phosphatidate phosphatase LPIN1 (LPIN1, Q14693)

## Metabolites
Coenzyme A; DG(15:0/18:2(9Z,12Z)/0:0); Dihydroxyacetone phosphate; Glycerol 3-phosphate; Hydrogen Ion; LPA(15:0/0:0); Linoleoyl-CoA; Meadoyl-CoA; NAD; NADH; PA(15:0/18:2(9Z,12Z)); Pentadecanoyl-CoA; Phosphate; TG(15:0/18:2(9Z,12Z)/20:3(5Z,8Z,11Z)); Water

## References
PMID 18238778, PMID 21873652, PMID 16214399, PMID 8944226, PMID 24549054, PMID 7772607, PMID 14702039, PMID 17974005